Porphyrin metabolism in an organism or community that the file does not name
Subsystem of Model Exported from COBRA Toolbox (emilpaulitz/PCM), a genome-scale metabolic model of an organism or community that the file does not name. It holds 5 reactions and 5 genes.

1. protoheme,NADPH---hemoprotein reductase:oxygen oxidoreductase (alpha-methene-oxidizing, hydroxylating), EC 1.14.14.18
   3 O2, oxygen + 5 H+, proton + 3 [Reduced NADPH---hemoprotein reductase] + Heme => 3 H2O, water + 3 [Oxidized NADPH---hemoprotein reductase] + Fe2+ + CO + Biliverdin  (chloroplast)
   Genes: At1g58300 or At1g69720 or At2g26670
   Note: Imported from aragem model, gpr from Uniprot

2. (3Z)-phytochromobilin:ferredoxin oxidoreductase, EC 1.3.7.4
   4 H+, proton + 2 Reduced ferredoxin + Biliverdin => 2 Oxidized ferredoxin + (3Z)-Phytochromobilin  (chloroplast)
   Genes: At3g09150
   Note: Evidence and GPR from Uniprot or BRENDA

3. protoheme,reduced ferredoxin:oxygen oxidoreductase (alpha-methene-oxidizing, hydroxylating), EC 1.14.15.20
   3 O2, oxygen + 8 H+, proton + 6 Reduced ferredoxin + Heme => 3 H2O, water + 6 Oxidized ferredoxin + Fe2+ + CO + Biliverdin  (chloroplast)
   Note: Imported from aragem model, gpr from Uniprot

4. pheophorbide-a,ferredoxin:oxygen oxidoreductase (biladiene-forming), EC 1.14.15.17
   O2, oxygen + 2 H+, proton + 2 Reduced ferredoxin + Pheophorbide a => 2 Oxidized ferredoxin + Red chlorophyll catabolite  (chloroplast)
   Genes: At3g44880
   Note: Imported from aragem model, gpr from Uniprot

5. coproporphyrinogen-III:S-adenosyl-L-methionine oxidoreductase(decarboxylating), EC 1.3.98.3
   2 S-Adenosylmethionine + Coproporphyrinogen_III => 2 CO2, carbon dioxide + 2 L-Methionine + Protoporphyrinogen_IX + 2 5'-Deoxyadenosine  (chloroplast)
   Note: Evidence and GPR from Uniprot or BRENDA

Genes: At1g58300, At1g69720, At2g26670, At3g44880, At3g09150